Cysteine Metabolism in an organism or community that the file does not name
Subsystem of SRR9274703.asm1 (Gibbons-Lab/2021_microbiome_course_data), a genome-scale metabolic model of an organism or community that the file does not name. It holds 16 reactions and 24 genes.
The model file names no subsystems; reactions are grouped by the subsystem or pathway that their identifiers have in BiGG, VMH, KEGG or MetaCyc, so a group may be only a fragment of its pathway.

reaction | equation | compartment | EC | gene rule | PMID
3SALATAi: 3-sulfino-alanine transaminase (irreversible) | 3-Sulfino-L-alanine + 2-Oxoglutarate + H+ <-> 3-Sulfinopyruvate + L-Glutamate | cytosol | 2.6.1.1 | k141_120_12 or k141_62_113 | -
AMPTASECG: Alanyl aminopeptidase (cys-gly) | Cys Gly + H2O -> L-Cysteine + Glycine | cytosol | 3.4.11.1, 3.4.11.2, 3.4.11.23, 3.4.13.-, 3.4.13.18 | k141_121_23 or k141_155_8 or k141_76_235 or (k141_146_8 and k141_39_54) | -
CYSDS: Cysteine Desulfhydrase | L-Cysteine + H2O -> Hydrogen sulfide + Ammonium + Pyruvate | cytosol | 4.4.1.1, 4.4.1.28, 4.4.1.8 | k141_121_3 or k141_122_67 or k141_68_26 or k141_76_174 or k141_76_87 | -
CYSS: Cysteine synthase | O-Acetyl-L-serine + Hydrogen sulfide -> Acetate + L-Cysteine + H+ | cytosol | 2.5.1.47, 2.5.1.65 | k141_108_61 or k141_36_52 or k141_76_174 | -
CYSTA: Cysteine transaminase | 2-Oxoglutarate + L-Cysteine -> L-Glutamate + Mercaptopyruvate | cytosol | 2.6.1.1, 2.6.1.3 | k141_120_12 or k141_62_113 | -
CYSS_2: Cysteine synthase | O-Acetyl-L-serine + Hydrogen sulfide -> Acetate + L-Cysteine + H+ | cytosol | 2.5.1.47, 2.5.1.65 | k141_108_61 | -
ASPA2 | 3-Sulfino-L-alanine + 2-Oxoglutarate + H+ -> 3-Sulfinopyruvate + L-Glutamate | cytosol | - | k141_120_12 | -
SADT2: Sulfate adenyltransferase | ATP + GTP + H2O + Sulfate -> Adenosine 5'-phosphosulfate + GDP + Phosphate + Diphosphate | cytosol | 2.7.7.4 | k141_76_4 and k141_76_5 | -
ADSK: Adenylyl-sulfate kinase | Adenosine 5'-phosphosulfate + ATP -> ADP + H+ + 3'-Phosphoadenylyl sulfate | cytosol | 2.7.1.25 | k141_76_4 or k141_76_6 or (k141_76_4 and k141_76_5) | -
PAPSR: Phosphoadenylyl-sulfate reductase (thioredoxin) | 3'-Phosphoadenylyl sulfate + Reduced thioredoxin -> 2 H+ + Adenosine 3',5'-bisphosphate + Sulfite + Oxidized thioredoxin | cytosol | 1.8.4.8 | k141_128_62 or k141_76_77 | -
BPNT: 3',5'-bisphosphate nucleotidase | H2O + Adenosine 3',5'-bisphosphate -> AMP + Phosphate | cytosol | 3.1.3.7, 3.1.3.97 | k141_76_8 | -
SULR: Sulfite reductase (NADPH2) | 5 H+ + 3 Nicotinamide adenine dinucleotide phosphate - reduced + Sulfite -> 3 H2O + Hydrogen sulfide + 3 Nicotinamide adenine dinucleotide phosphate | cytosol | 1.8.1.2 | k141_36_11 or k141_72_33 | -
SERAT: Serine O-acetyltransferase | Acetyl-CoA + L-Serine <-> O-Acetyl-L-serine + Coenzyme A | cytosol | 2.3.1.30 | k141_108_62 or k141_113_2 | -
AHSERL4: Cysteine synthase  Thiosulfate | O-Acetyl-L-serine + Reduced thioredoxin + Thiosulfate -> Acetate + L-Cysteine + H+ + Sulfite + Oxidized thioredoxin | cytosol | 2.5.1.47, 2.5.1.49, 4.2.99.8 | k141_108_61 or k141_76_174 | -
SLCYSS: O-acetyl-L-serine sulfhydrylase | O-Acetyl-L-serine + Thiosulfate -> Acetate + S-Sulfo-L-cysteine | cytosol | 2.5.1.47 | k141_108_61 or k141_121_3 | -
SCYSSL: S-sulfo-L-cysteine sulfite lyase | 2 Reduced glutathione + S-Sulfo-L-cysteine -> L-Cysteine + Oxidized glutathione + H+ + Sulfite | cytosol | - | - | -